A KEGG organism pathway
Organism: Shewanella baltica OS117 (Prokaryotes > Bacteria > other Gammaproteobacteria > Shewanella)
Projected from a reference pathway through KEGG orthologs, so not all of it need apply to this organism.
Only part of this genome's gene assignments is listed here.

Reaction sequence 1
1) D-Fructose 6-phosphate => D-Glucosamine 6-phosphate. L-Glutamine + D-Fructose 6-phosphate <=> L-Glutamate + D-Glucosamine 6-phosphate (R00768, EC 2.6.1.16). Catalysed by glutamine---fructose-6-phosphate transaminase (isomerizing): Sbal117_1188, Sbal117_4523.
2) D-Glucosamine 6-phosphate => alpha-D-Glucosamine 1-phosphate. alpha-D-Glucosamine 1-phosphate <=> D-Glucosamine 6-phosphate (R02060, EC 5.4.2.10). Catalysed by phosphoglucosamine mutase: Sbal117_3013, Sbal117_3380.
3) alpha-D-Glucosamine 1-phosphate => N-Acetyl-alpha-D-glucosamine 1-phosphate. Acetyl-CoA + alpha-D-Glucosamine 1-phosphate <=> CoA + N-Acetyl-alpha-D-glucosamine 1-phosphate (R05332, EC 2.3.1.157). Catalysed by bifunctional UDP-N-acetylglucosamine pyrophosphorylase / glucosamine-1-phosphate N-acetyltransferase: Sbal117_4526.
4) N-Acetyl-alpha-D-glucosamine 1-phosphate => UDP-N-acetyl-alpha-D-glucosamine. UTP + N-Acetyl-alpha-D-glucosamine 1-phosphate <=> Diphosphate + UDP-N-acetyl-alpha-D-glucosamine (R00416, EC 2.7.7.23). Catalysed by bifunctional UDP-N-acetylglucosamine pyrophosphorylase / glucosamine-1-phosphate N-acetyltransferase: Sbal117_4526.
5) UDP-N-acetyl-alpha-D-glucosamine => UDP-N-acetyl-3-(1-carboxyvinyl)-D-glucosamine. Phosphoenolpyruvate + UDP-N-acetyl-alpha-D-glucosamine <=> UDP-N-acetyl-3-(1-carboxyvinyl)-D-glucosamine + Orthophosphate (R00660, EC 2.5.1.7). Catalysed by UDP-N-acetylglucosamine 1-carboxyvinyltransferase: Sbal117_3806.
6) UDP-N-acetyl-3-(1-carboxyvinyl)-D-glucosamine => UDP-N-acetylmuramate. UDP-N-acetylmuramate + NAD+ <=> UDP-N-acetyl-3-(1-carboxyvinyl)-D-glucosamine + NADH + H+ (R03191, EC 1.3.1.98). Catalysed by UDP-N-acetylmuramate dehydrogenase: Sbal117_4343. Alternatively: UDP-N-acetylmuramate + NADP+ <=> UDP-N-acetyl-3-(1-carboxyvinyl)-D-glucosamine + NADPH + H+ (R03192, EC 1.3.1.98). Catalysed by UDP-N-acetylmuramate dehydrogenase: Sbal117_4343.

Reaction sequence 2
1) D-Ribulose 5-phosphate => D-Arabinose 5-phosphate. D-Arabinose 5-phosphate <=> D-Ribulose 5-phosphate (R01530, EC 5.3.1.13). Catalysed by arabinose-5-phosphate isomerase: Sbal117_3813.
2) D-Arabinose 5-phosphate => 3-Deoxy-D-manno-octulosonate 8-phosphate. 3-Deoxy-D-manno-octulosonate 8-phosphate + Orthophosphate <=> Phosphoenolpyruvate + D-Arabinose 5-phosphate + H2O (R03254, EC 2.5.1.55). Catalysed by 2-dehydro-3-deoxyphosphooctonate aldolase (KDO 8-P synthase): Sbal117_0843.
3) 3-Deoxy-D-manno-octulosonate 8-phosphate => 3-Deoxy-D-manno-octulosonate. 3-Deoxy-D-manno-octulosonate 8-phosphate + H2O <=> 3-Deoxy-D-manno-octulosonate + Orthophosphate (R03350, EC 3.1.3.45). Catalysed by 3-deoxy-D-manno-octulosonate 8-phosphate phosphatase (KDO 8-P phosphatase): Sbal117_3814.
4) 3-Deoxy-D-manno-octulosonate => CMP-3-deoxy-D-manno-octulosonate. CTP + 3-Deoxy-D-manno-octulosonate <=> Diphosphate + CMP-3-deoxy-D-manno-octulosonate (R03351, EC 2.7.7.38). Catalysed by 3-deoxy-manno-octulosonate cytidylyltransferase (CMP-KDO synthetase): Sbal117_2507.

Reaction sequence 3
1) D-Glucose 1-phosphate => dTDP-glucose. dTTP + D-Glucose 1-phosphate <=> Diphosphate + dTDP-glucose (R02328, EC 2.7.7.24). Catalysed by glucose-1-phosphate thymidylyltransferase: Sbal117_3006, Sbal117_3027.
2) dTDP-glucose => dTDP-4-oxo-6-deoxy-D-glucose. dTDP-glucose <=> dTDP-4-oxo-6-deoxy-D-glucose + H2O (R06513, EC 4.2.1.46). Catalysed by dTDP-glucose 4,6-dehydratase: Sbal117_3028.
3) dTDP-4-oxo-6-deoxy-D-glucose <=> dTDP-4-dehydro-beta-L-rhamnose (R06514, EC 5.1.3.13). Catalysed by dTDP-4-dehydrorhamnose 3,5-epimerase: Sbal117_3005, Sbal117_3025.
4) dTDP-4-dehydro-beta-L-rhamnose => dTDP-L-rhamnose. dTDP-L-rhamnose + NADP+ <=> dTDP-4-dehydro-beta-L-rhamnose + NADPH + H+ (R02777, EC 1.1.1.133). Catalysed by dTDP-4-dehydrorhamnose reductase: Sbal117_1582, Sbal117_3026.

Reaction sequence 4
1) 1,6-Anhydro-N-acetyl-beta-muramate => N-Acetylmuramic acid 6-phosphate. ATP + 1,6-Anhydro-N-acetyl-beta-muramate + H2O <=> ADP + N-Acetylmuramic acid 6-phosphate (R12755, EC 2.7.1.170). Catalysed by anhydro-N-acetylmuramic acid kinase: Sbal117_1269.
2) N-Acetylmuramic acid 6-phosphate => N-Acetylmuramate. N-Acetylmuramic acid 6-phosphate + H2O <=> N-Acetylmuramate + Orthophosphate (R11785, EC 3.1.3.105). Catalysed by N-acetyl-D-muramate 6-phosphate phosphatase: Sbal117_2150.
3) N-Acetylmuramate => N-Acetylmuramic acid alpha-1-phosphate. N-Acetylmuramate + ATP <=> N-Acetylmuramic acid alpha-1-phosphate + ADP (R11024, EC 2.7.1.221). Catalysed by N-acetylmuramate 1-kinase: Sbal117_1081.
4) N-Acetylmuramic acid alpha-1-phosphate => UDP-N-acetylmuramate. N-Acetylmuramic acid alpha-1-phosphate + UTP <=> UDP-N-acetylmuramate + Diphosphate (R11025, EC 2.7.7.99). Catalysed by N-acetyl-alpha-D-muramate 1-phosphate uridylyltransferase: Sbal117_1082.

Reaction sequence 5
1) alpha-D-Glucose => alpha-D-Glucose 6-phosphate. ATP + alpha-D-Glucose <=> ADP + alpha-D-Glucose 6-phosphate (R01786, EC 2.7.1.2). Catalysed by glucokinase: Sbal117_1514.
2) alpha-D-Glucose 6-phosphate => D-Glucose 1-phosphate. D-Glucose 1-phosphate <=> alpha-D-Glucose 6-phosphate (R00959, EC 5.4.2.2). Catalysed by phosphoglucomutase: Sbal117_2348.
3) D-Glucose 1-phosphate => UDP-glucose. UTP + D-Glucose 1-phosphate <=> Diphosphate + UDP-glucose (R00289, EC 2.7.7.9). Catalysed by UTP--glucose-1-phosphate uridylyltransferase: Sbal117_1592.

Reaction sequence 6
1) UDP-N-acetyl-alpha-D-glucosamine => UDP-2-acetamido-4-dehydro-2,6-dideoxyglucose. UDP-N-acetyl-alpha-D-glucosamine <=> UDP-2-acetamido-4-dehydro-2,6-dideoxyglucose + H2O (R10266, EC 4.2.1.135). Catalysed by UDP-N-acetylglucosamine 4,6-dehydratase: Sbal117_3014.
2) UDP-2-acetamido-4-dehydro-2,6-dideoxyglucose => UDP-2-acetamido-2,6-dideoxy-alpha-D-glucose. UDP-2-acetamido-4-dehydro-2,6-dideoxyglucose + NADPH + H+ <=> UDP-2-acetamido-2,6-dideoxy-alpha-D-glucose + NADP+ (R12556, EC 1.1.1.426). Catalysed by UDP-N-acetyl-alpha-D-quinovosamine dehydrogenase: Sbal117_3016. Alternatively: UDP-2-acetamido-4-dehydro-2,6-dideoxyglucose + NADH + H+ <=> UDP-2-acetamido-2,6-dideoxy-alpha-D-glucose + NAD+ (R12760, EC 1.1.1.426). Catalysed by UDP-N-acetyl-alpha-D-quinovosamine dehydrogenase: Sbal117_3016.

Reaction sequence 7
1) UDP-glucose => UDP-glucuronate. UDP-glucose + H2O + 2 NAD+ <=> UDP-glucuronate + 2 NADH + 2 H+ (R00286, EC 1.1.1.22). Catalysed by UDPglucose 6-dehydrogenase: Sbal117_0071.
2) UDP-glucuronate <=> UDP-D-galacturonate (R01385, EC 5.1.3.6). Catalysed by UDP-glucuronate 4-epimerase: Sbal117_0070.

Reaction sequence 8 (genes listed for only part of it)
1) Sedoheptulose 7-phosphate <=> D-glycero-beta-D-manno-Heptose 7-phosphate (R05645, EC 5.3.1.28). Catalysed by D-sedoheptulose 7-phosphate isomerase: Sbal117_4257.
2) D-glycero-beta-D-manno-Heptose 7-phosphate => D-glycero-beta-D-manno-Heptose 1,7-bisphosphate. ATP + D-glycero-beta-D-manno-Heptose 7-phosphate <=> ADP + D-glycero-beta-D-manno-Heptose 1,7-bisphosphate (R05646, EC 2.7.1.167). Catalysed by D-beta-D-heptose 7-phosphate kinase / D-beta-D-heptose 1-phosphate adenosyltransferase: Sbal117_3564.
3) D-glycero-beta-D-manno-Heptose 1,7-bisphosphate => D-glycero-beta-D-manno-Heptose 1-phosphate. D-glycero-beta-D-manno-Heptose 1,7-bisphosphate + H2O <=> D-glycero-beta-D-manno-Heptose 1-phosphate + Orthophosphate (R05647, EC 3.1.3.82). Catalysed by D-glycero-D-manno-heptose 1,7-bisphosphate phosphatase: Sbal117_2769.
4) D-glycero-beta-D-manno-Heptose 1-phosphate => ADP-D-glycero-beta-D-manno-heptose. ATP + D-glycero-beta-D-manno-Heptose 1-phosphate <=> Diphosphate + ADP-D-glycero-beta-D-manno-heptose (R05644, EC 2.7.7.70). Catalysed by D-beta-D-heptose 7-phosphate kinase / D-beta-D-heptose 1-phosphate adenosyltransferase: Sbal117_3564.
5) ADP-D-glycero-beta-D-manno-heptose => ADP-L-glycero-beta-D-manno-heptose. Reaction R05176.

Reaction sequence 9 (genes listed for only part of it)
1) Sedoheptulose 7-phosphate <=> D-glycero-alpha-D-manno-Heptose 7-phosphate (R09769, EC 5.3.1.28). Catalysed by D-sedoheptulose 7-phosphate isomerase: Sbal117_4257.
2) D-glycero-alpha-D-manno-Heptose 7-phosphate => D-glycero-alpha-D-manno-Heptose 1,7-bisphosphate. Reaction R09770.
3) D-glycero-alpha-D-manno-Heptose 1,7-bisphosphate => D-glycero-alpha-D-manno-Heptose 1-phosphate. D-glycero-alpha-D-manno-Heptose 1,7-bisphosphate + H2O <=> D-glycero-alpha-D-manno-Heptose 1-phosphate + Orthophosphate (R09771, EC 3.1.3.83). Catalysed by D-glycero-D-manno-heptose 1,7-bisphosphate phosphatase: Sbal117_2769.
4) D-glycero-alpha-D-manno-Heptose 1-phosphate => GDP-D-glycero-alpha-D-manno-heptose. Reaction R09772.

Further reactions
* UDP-N-acetyl-alpha-D-glucosamine => UDP-2-acetamido-2,6-dideoxy-beta-L-arabino-hexos-4-ulose. UDP-N-acetyl-alpha-D-glucosamine <=> UDP-2-acetamido-2,6-dideoxy-beta-L-arabino-hexos-4-ulose + H2O (R09697, EC 4.2.1.115). Catalysed by UDP-N-acetylglucosamine 4,6-dehydratase: Sbal117_3106.
* D-Mannose 6-phosphate <=> D-Mannose 1-phosphate (R01818, EC 5.4.2.8). Catalysed by phosphomannomutase: Sbal117_1668.
* alpha-D-Galactose => alpha-D-Galactose 1-phosphate. ATP + alpha-D-Galactose <=> ADP + alpha-D-Galactose 1-phosphate (R01092, EC 2.7.1.6). Catalysed by galactokinase: Sbal117_3883.
* UDP-N-acetyl-alpha-D-glucosamine <=> UDP-N-acetyl-D-mannosamine (R00420, EC 5.1.3.14). Catalysed by UDP-N-acetylglucosamine 2-epimerase (non-hydrolysing): Sbal117_0067.
* UDP-glucose <=> UDP-alpha-D-galactose (R00291, EC 5.1.3.2). Catalysed by UDP-glucose 4-epimerase: Sbal117_1591.
* D-Glucose 1-phosphate => ADP-glucose. ATP + D-Glucose 1-phosphate <=> Diphosphate + ADP-glucose (R00948, EC 2.7.7.27). Catalysed by glucose-1-phosphate adenylyltransferase: Sbal117_1439.
* alpha-D-Glucose 6-phosphate <=> D-Fructose 6-phosphate (R13199, EC 5.3.1.9). Catalysed by glucose-6-phosphate isomerase: Sbal117_1147.
* N-Acetyl-D-glucosamine => N-Acetyl-alpha-D-glucosamine 1-phosphate. N-Acetyl-D-glucosamine + ATP <=> N-Acetyl-alpha-D-glucosamine 1-phosphate + ADP (R08968, EC 2.7.1.162, 2.7.1.-). Catalysed by N-acetylmuramate 1-kinase: Sbal117_1081.
* D-Fructose => D-Fructose 6-phosphate. ATP + D-Fructose <=> ADP + D-Fructose 6-phosphate (R00760, EC 2.7.1.4). Catalysed by fructokinase: Sbal117_1232, Sbal117_1584, Sbal117_4454.

Name of this pathway: Biosynthesis of nucleotide sugars - Shewanella baltica OS117
KEGG pathway sbs01250
Class: Pathway map

Modules complete in this genome
* CMP-KDO biosynthesis, ribulose-5P => CMP-KDO (M00063)
* UDP-Glc biosynthesis, Glc => UDP-Glc (M00549)
* dTDP-L-Rha biosynthesis, Glc-1P => dTDP-L-Rha (M00793)
* UDP-GlcNAc biosynthesis, prokaryotes, Fru-6P => UDP-GlcNAc (M00909)
* UDP-MurNAc biosynthesis, Fru-6P => UDP-MurNAc (M00995)
* UDP-GlcA/GalA biosynthesis, UDP-Glc => UDP-GlcA => UDP-GalA (M00999)
* UDP-QuiNAc biosynthesis, UDP-GlcNAc => UDP-QuiNAc (M01009)
* UDP-MurNAc biosynthesis, anhMurNAc => UDP-MurNAc (M00996)
